# Cardiolipin Biosynthesis CL(i-14:0/i-15:0/i-18:0/21:0) (PW450407)

Organism: Homo sapiens
Category: Metabolic

## Reactions among these elements
1. Dihydroxyacetone phosphate + NADH => Glycerol 3-phosphate + NAD; enzyme: Glycerol-3-phosphate dehydrogenase [NAD(+)], cytoplasmic (GPD1)
2. Isotetradecanoyl-CoA + Glycerol 3-phosphate => Coenzyme A + LysoPA(i-14:0/0:0); enzyme: Glycerol-3-phosphate acyltransferase (GPAM)
3. LysoPA(i-14:0/0:0) + Isopentadecanoyl-CoA => PA(i-14:0/i-15:0) + Coenzyme A; enzyme: 1-Acyl-sn-glycerol-3-phosphate acyltransferase epsilon (AGPAT5)
4. Cytidine triphosphate + PA(i-14:0/i-15:0) => Pyrophosphate + CDP-DG(i-14:0/i-15:0); enzyme: Phosphatidate cytidylyltransferase 2 (CDS2)
5. CDP-DG(i-14:0/i-15:0) + Glycerol 3-phosphate => PGP(i-14:0/i-15:0) + Cytidine monophosphate; enzyme: CDP-diacylglycerol--glycerol-3-phosphate 3-phosphatidyltransferase, mitochondrial (PGS1)

## Proteins
Glycerol-3-phosphate dehydrogenase [NAD(+)], cytoplasmic (GPD1, P21695); 1-Acyl-sn-glycerol-3-phosphate acyltransferase epsilon (AGPAT5, Q9NUQ2); Phosphatidate cytidylyltransferase 2 (CDS2, O95674); CDP-diacylglycerol--glycerol-3-phosphate 3-phosphatidyltransferase, mitochondrial (PGS1, Q32NB8); Phosphatidylglycerophosphatase and protein-tyrosine phosphatase 1 (PTPMT1, Q8WUK0); Cardiolipin synthase (CRLS1, Q9UJA2); Glycerol-3-phosphate acyltransferase

## Genes in the diagram
GPAM

## Metabolites
CDP-DG(i-14:0/i-15:0); Coenzyme A; Cytidine monophosphate; Cytidine triphosphate; Dihydroxyacetone phosphate; Glycerol 3-phosphate; Hydrogen Ion; Isopentadecanoyl-CoA; Isotetradecanoyl-CoA; LysoPA(i-14:0/0:0); NAD; NADH; PA(i-14:0/i-15:0); PG(16:0/16:0); PGP(i-14:0/i-15:0); Phosphate; Pyrophosphate; Water

## Description
Cardiolipin (CL) is an important component of the inner mitochondrial membrane where it constitutes about 20% of the total lipid composition. It is essential for the optimal function of numerous enzymes that are involved in mitochondrial energy metabolism (Wikipedia). Cardiolipin biosynthesis occurs mainly in the mitochondria, but there also exists an alternative synthesis route for CDP-diacylglycerol that takes place in the endoplasmic reticulum. This second route may supplement this pathway. All membrane-localized enzymes are coloured dark green in the image. First, dihydroxyacetone phosphate (or glycerone phosphate) from glycolysis is used by the cytosolic enzyme glycerol-3-phosphate dehydrogenase [NAD(+)] to synthesize sn-glycerol 3-phosphate. Second, the mitochondrial outer membrane enzyme glycerol-3-phosphate acyltransferase esterifies an acyl-group to the sn-1 position of sn-glycerol 3-phosphate to form 1-acyl-sn-glycerol 3-phosphate (lysophosphatidic acid or LPA). Third, the enzyme 1-acyl-sn-glycerol-3-phosphate acyltransferase converts LPA into phosphatidic acid (PA or 1,2-diacyl-sn-glycerol 3-phosphate) by esterifying an acyl-group to the sn-2 position of the glycerol backbone. PA is then transferred to the inner mitochondrial membrane to continue cardiolipin synthesis. Fourth, magnesium-dependent phosphatidate cytidylyltransferase catalyzes the conversion of PA into CDP-diacylglycerol. Fifth, CDP-diacylglycerol--glycerol-3-phosphate 3-phosphatidyltransferase synthesizes phosphatidylglycerophosphate (PGP). Sixth, phosphatidylglycerophosphatase and protein-tyrosine phosphatase dephosphorylates PGP to form phosphatidylglycerol (PG). Last, cardiolipin synthase catalyzes the synthesis of cardiolipin by transferring a phosphatidyl group from a second CDP-diacylglycerol to PG. It requires a divalent metal cation cofactor.

## References
PMID 16678169, PMID 21173190, PMID 22409430, PMID 16460752